SRR22360817_bin.11 (ParkinsonLab/Chicken_microbiome): p-cymene degradation to p-cumate
Organism: an organism or community that the file does not name
5 reactions and 2 genes.
The model file names no subsystems; reactions are grouped by the subsystem or pathway that their identifiers have in BiGG, VMH, KEGG or MetaCyc, so a group may be only a fragment of its pathway.

- H2O + NAD + Benzaldehyde <-> 2 H+ + NADH + Benzoate in the cytosol. Benzaldehyde:NAD+ oxidoreductase (EC 1.2.1.29), encoded by k141_10437_6817_5390.
- H2O + NAD + Gentisate aldehyde <-> 2 H+ + NADH + Gentisate in the cytosol. Gentisate aldehyde:NAD+ oxidoreductase (EC 1.2.1.29), encoded by k141_10437_6814_5387.
- H2O + NAD + 4-Hydroxyphenylacetaldehyde <-> 2 H+ + NADH + 4-Hydroxyphenylacetate in the cytosol. 4-Hydroxyphenylacetaldehyde:NAD+ oxidoreductase (EC 1.2.1.29), encoded by k141_10437_6814_5387.
- H2O + NAD + Protocatechuatealdehyde <-> 2 H+ + NADH + Homoprotocatechuate in the cytosol. 3,4-Dihydroxyphenylacetaldehyde:NAD+ oxidoreductase (EC 1.2.1.29), encoded by k141_10437_6814_5387.
- H2O + NAD + Cuminaldehyde <-> 2 H+ + NADH + p-Cumate in the cytosol. p-cumic aldehyde:NAD+ oxidoreductase (EC 1.2.1.29), encoded by k141_10437_6814_5387.

Genes: k141_10437_6817_5390, k141_10437_6814_5387